Model Exported from COBRA Toolbox (emilpaulitz/PCM): MetaCyc:guanosine ribonucleotides de novo biosynthesis
Organism: an organism or community that the file does not name
4 reactions and 3 genes.

1. ATP:GDP phosphotransferase, EC 2.7.4.6
   Adenosine 5-triphosphate + Guanosine diphosphate => Adenosine 5-diphosphate + Guanosine triphosphate  (chloroplast)
   Genes: LOC110915759

2. ATP:GMP phosphotransferase, EC 2.7.4.8
   Adenosine 5-triphosphate + GMP <=> Adenosine 5-diphosphate + Guanosine diphosphate + 2 H+, proton  (chloroplast)
   Note: Imported from aragem model, gpr from Uniprot

3. IMP:NAD+ oxidoreductase, EC 1.1.1.205
   H2O, water + NAD+ + H+, proton + Inosine 5-Monophosphate <=> NADH + Xanthosine 5'-phosphate  (chloroplast)
   Note: Evidence and GPR from Uniprot or BRENDA

4. xanthosine-5'-phosphate:L-glutamine amido-ligase (AMP-forming), EC 6.3.5.2
   H2O, water + Adenosine 5-triphosphate + Glutamine + Xanthosine 5'-phosphate => Diphosphate, Pyrophosphate + Adenosine 5-monophosphate + Glutamate + 2 H+, proton + GMP  (chloroplast)
   Genes: lcl_NC_035437.2_prot_XP_022037140.1_276 or lcl_NC_035448.2_prot_XP_022015552.1_1158
   Note: Evidence and GPR from Uniprot or BRENDA

Genes: LOC110915759, lcl_NC_035437.2_prot_XP_022037140.1_276, lcl_NC_035448.2_prot_XP_022015552.1_1158